KBase model GCF_000815185.1: Arginine and proline metabolism
Organism: Xanthomonas sacchari
26 reactions and 26 genes.
The model file names no subsystems; reactions are grouped by the subsystem or pathway that their identifiers have in BiGG, VMH, KEGG or MetaCyc, so a group may be only a fragment of its pathway.

- trans-4-Hydroxy-L-proline <-> cis-4-Hydroxy-D-proline in the cytosol. trans-4-Hydroxy-L-proline 2-epimerase (EC 5.1.1.8), encoded by SB85_RS05490.
- O2 + cis-4-Hydroxy-D-proline -> H2O2 + H+ + 1-Pyrroline-4-hydroxy-2-carboxylate in the cytosol. cis-4-Hydroxy-D-proline:oxygen oxidoreductase (deaminating) (EC 1.4.3.3), encoded by SB85_RS05485.
- NH3 + 2,5-Dioxopentanoate -> H2O + H+ + 1-Pyrroline-4-hydroxy-2-carboxylate in the cytosol. 1-Pyrroline-4-hydroxy-2-carboxylate aminohydrolase (decyclizing) (EC 3.5.4.22), encoded by SB85_RS05470.
- FAD + L-Proline <-> FADH2 + 1-Pyrroline-5-carboxylate in the cytosol. Proline dehydrogenase (EC 1.5.99.8), encoded by SB85_RS15000.
- NADP + L-Proline <-> NADPH + 2 H+ + 1-Pyrroline-5-carboxylate in the cytosol. L-Proline:NADP+ 5-oxidoreductase (EC 1.5.1.2), encoded by SB85_RS19575.
- NAD + L-Proline <-> NADH + 2 H+ + 1-Pyrroline-5-carboxylate in the cytosol. L-Proline:NAD+ 5-oxidoreductase (EC 1.5.1.2), encoded by SB85_RS19575.
- O2 + D-Proline -> H2O2 + H+ + 1-Pyrroline-2-carboxylate in the cytosol. D-Proline:oxygen oxidoreductase (deaminating) (EC 1.4.3.3), encoded by SB85_RS05485.
- 2-Oxoglutarate + N-Acetylornithine <-> L-Glutamate + 2-Acetamido-5-oxopentanoate in the cytosol. N2-Acetyl-L-ornithine:2-oxoglutarate aminotransferase (EC 2.6.1.11), encoded by SB85_RS05305 and SB85_RS17405.
- ATP + L-Glutamate <-> ADP + L-Glutamyl 5-phosphate in the cytosol. ATP:L-glutamate 5-phosphotransferase (EC 2.7.2.11), encoded by SB85_RS18475.
- NADPH + H+ + L-Glutamyl 5-phosphate -> NADP + Phosphate + L-Glutamate5-semialdehyde in the cytosol. L-glutamate-5-semialdehyde:NADP+ 5-oxidoreductase (phosphorylating) (EC 1.2.1.41), encoded by SB85_RS18470.
- L-Glutamate5-semialdehyde -> H2O + H+ + 1-Pyrroline-5-carboxylate in the cytosol. L-glutamate 5-semialdehyde dehydratase (spontaneous), no gene assigned.
- H2O + NAD + L-Glutamate5-semialdehyde -> NADH + L-Glutamate + 2 H+ in the cytosol. L-Glutamate 5-semialdehyde:NAD+ oxidoreductase (EC 1.2.1.88, 1.5.1.12), encoded by SB85_RS15000.
- Acetyl-CoA + L-Glutamate -> CoA + H+ + N-Acetyl-L-glutamate in the cytosol. Acetyl-CoA:L-glutamate N-acetyltransferase (EC 2.3.1.1), encoded by SB85_RS09200 and SB85_RS18495 and SB85_RS18030 and SB85_RS01780.
- ATP + N-Acetyl-L-glutamate <-> ADP + n-acetylglutamyl-phosphate in the cytosol. ATP:N-acetyl-L-glutamate 5-phosphotransferase (EC 2.7.2.8), encoded by SB85_RS18500.
- NADPH + H+ + n-acetylglutamyl-phosphate -> NADP + Phosphate + 2-Acetamido-5-oxopentanoate in the cytosol. N-acetyl-L-glutamate-5-semialdehyde:NADP+ 5-oxidoreductase (phosphrylating) (EC 1.2.1.38), encoded by SB85_RS18490.
- H2O + 4-Guanidinobutanamide -> NH3 + 4-Guanidinobutanoate in the cytosol. 4-Guanidinobutanamide amidohydrolase (EC 3.5.1.4), encoded by SB85_RS18360 and SB85_RS02925.
- L-Arginine + H+ -> CO2 + Agmatine in the cytosol. L-arginine carboxy-lyase (agmatine-forming) (EC 4.1.1.19), encoded by SB85_RS14785.
- H2O + Agmatine -> NH3 + N-Carbamoylputrescine in the cytosol. Agmatine iminohydrolase (EC 3.5.3.12), encoded by SB85_RS02920.
- H2O + L-Arginine -> Ornithine + Urea in the cytosol. L-Arginine amidinohydrolase (EC 3.5.3.1), encoded by SB85_RS11350.
- H2O + N-Acetylornithine <-> Acetate + Ornithine in the cytosol. N2-Acetyl-L-ornithine amidohydrolase (EC 3.5.1.14, 3.5.1.16), encoded by SB85_RS18505.
- Ornithine + H+ -> CO2 + Putrescine in the cytosol. L-ornithine carboxy-lyase (putrescine-forming) (EC 4.1.1.17), no gene assigned.
- Ornithine + Carbamoylphosphate -> Phosphate + H+ + Citrulline in the cytosol. Carbamoyl-phosphate:L-ornithine carbamoyltransferase (EC 2.1.3.3), no gene assigned.
- Carbamoylphosphate + N-Acetylornithine -> Phosphate + H+ + N-Acetyl-L-citrulline in the cytosol. carbamoyl-phosphate:N2-acetyl-L-ornithine carbamoyltransferase (EC 2.1.3.9), encoded by SB85_RS18520.
- FAD + trans-4-Hydroxy-L-proline <-> FADH2 + 3-Hydroxy-L-1-pyrroline-5-carboxylate in the cytosol. trans-4-Hydroxy-L-proline:(acceptor) oxidoreductase (EC 1.5.-.-), encoded by SB85_RS15000.
- H2O + NADP + 4-Aminobutanal -> NADPH + 2 H+ + GABA in the cytosol. 4-Aminobutyraldehyde:NAD+ oxidoreductase (EC 1.2.1.3), encoded by SB85_RS04725 and SB85_RS12350 and SB85_RS04985 and SB85_RS12680.
- H2O + NAD + 4-Aminobutanal -> NADH + 2 H+ + GABA in the cytosol. 4-aminobutanal:NAD+ 1-oxidoreductase (EC 1.2.1.-, 1.2.1.19, 1.2.1.3), encoded by SB85_RS04725 and SB85_RS12350 and SB85_RS04985 and SB85_RS12680.

Genes: SB85_RS05490, SB85_RS18475, SB85_RS09200, SB85_RS18495, SB85_RS18030, SB85_RS01780, SB85_RS05470, SB85_RS15000, SB85_RS05485, SB85_RS05305, SB85_RS17405, SB85_RS18360, SB85_RS02925, SB85_RS14785, SB85_RS18500, SB85_RS11350, SB85_RS19575, SB85_RS18520, SB85_RS18505, SB85_RS04725, SB85_RS12350, SB85_RS04985, SB85_RS12680, SB85_RS18470, SB85_RS18490, SB85_RS02920